AGORA2 Staphylococcus aureus subsp aureus 11819 97: Pyrimidine synthesis
Organism: Staphylococcus aureus subsp aureus 11819 97
23 reactions and 14 genes.

reaction | equation | compartment | EC | gene rule | PMID
CBPS: Carbamoyl-Phosphate Synthase (Glutamine-Hydrolysing) | 2 ATP + L-glutamine + H2O + Bicarbonate => 2 ADP + Carbamoyl phosphate + L-glutamate + 2 H+ + phosphate | cytosol | 6.3.5.5 | 1123523.3.1136_4.peg or 1123523.3.1137_1.peg | -
ASPCT: aspartate carbamoyltransferase | L-aspartate + Carbamoyl phosphate => N-Carbamoyl-L-aspartate + H+ + phosphate | cytosol | 2.1.3.2 | 1123523.3.1134_5.peg | -
DHORTS: Dihydroorotase | (S)-dihydroorotate + H2O <=> N-Carbamoyl-L-aspartate + H+ | cytosol | 3.5.2.3 | 1123523.3.1135_6.peg | -
CTPS2: CTP Synthase (Glutamine) | ATP + L-glutamine + H2O + UTP => ADP + CTP + L-glutamate + 2 H+ + phosphate | cytosol | 6.3.4.2 | 1123523.3.2083_19.peg | -
DHORD2: dihydoorotic acid dehydrogenase (quinone8) | (S)-dihydroorotate + Ubiquinone-8 => Orotate + Ubiquinol-8 | cytosol | 1.3.5.2 | 1123523.3.2523_7.peg | -
OROTPT: Orotidine-5-phosphate pyrophosphate phosphoribosyltransferase | Orotate + 5-Phospho-alpha-D-ribose 1-diphosphate => Orotidine 5-phosphate + Diphosphate | cytosol | 2.4.2.10 | 1123523.3.1139_13.peg | -
OMPDC: Orotidine-5-Phosphate Decarboxylase | H+ + Orotidine 5-phosphate => CO2 + UMP | cytosol | 4.1.1.23 | 1123523.3.1138_14.peg | -
DHORD5: dihydroorotic acid (menaquinone-8) | (S)-dihydroorotate + Menaquinone 8 => Menaquinol 8 + Orotate | cytosol | 1.3.5.2 | 1123523.3.2523_7.peg | -
URIK1: Uridine Kinase (ATP:Uridine) | ATP + Uridine => ADP + H+ + UMP | cytosol | 2.7.1.213, 2.7.1.48 | MS7_RS08675 | -
URIK10: cytidine kinase (dCTP:Cytidine) | Cytidine + dCTP => CMP + dCDP + H+ | cytosol | 2.7.1.48 | MS7_RS08675 | -
URIK11: cytidine kinase (dUTP:Cytidine) | Cytidine + dUTP => CMP + dUDP + H+ | cytosol | 2.7.1.48 | MS7_RS08675 | -
URIK12: cytidine kinase (dATP:Cytidine) | Cytidine + dATP => CMP + dADP + H+ | cytosol | 2.7.1.48 | MS7_RS08675 | -
URIK13: cytidine kinase (dGTP:Cytidine) | Cytidine + dGTP => CMP + dGDP + H+ | cytosol | 2.7.1.48 | MS7_RS08675 | -
URIK14: cytidine kinase (dTTP:Cytidine) | Cytidine + dTTP => CMP + dTDP + H+ | cytosol | 2.7.1.48 | MS7_RS08675 | -
URIK2: uridine kinase (GTP:Uridine) | GTP + Uridine => GDP + H+ + UMP | cytosol | 2.7.1.48 | MS7_RS08675 | -
URIK3: uridine kinase (ITP:Uridine) | ITP(3-) + Uridine => H+ + IDP(3-) + UMP | cytosol | 2.7.1.48 | MS7_RS08675 | -
URIK4: uridine kinase (UTP:Uridine) | Uridine + UTP => H+ + UDP + UMP | cytosol | 2.7.1.48 | MS7_RS08675 | -
URIK5: uridine kinase (dCTP:Uridine) | dCTP + Uridine => dCDP + H+ + UMP | cytosol | 2.7.1.48 | MS7_RS08675 | -
URIK6: uridine kinase (dUTP:Uridine) | dUTP + Uridine => dUDP + H+ + UMP | cytosol | 2.7.1.48 | MS7_RS08675 | -
URIK7: uridine kinase (dATP:Uridine) | dATP + Uridine => dADP + H+ + UMP | cytosol | 2.7.1.48 | MS7_RS08675 | -
URIK8: uridine kinase (dGTP:Uridine) | dGTP + Uridine => dGDP + H+ + UMP | cytosol | 2.7.1.48 | MS7_RS08675 | -
URIK9: uridine kinase (dTTP:Uridine) | dTTP + Uridine => dTDP + H+ + UMP | cytosol | 2.7.1.48 | MS7_RS08675 | -
YUMPS: yUMP synthetase | alpha-D-Ribose 5-phosphate + uracil <=> H2O + Pseudouridine 5-phosphate | cytosol | 4.2.1.70 | (MS7_RS12010 and MS7_RS06560) or (MS7_RS09405 and MS7_RS06170 and unknown genes and MS7_RS08080) | -

Genes: 1123523.3.1134_5.peg, 1123523.3.1136_4.peg, 1123523.3.1137_1.peg, 1123523.3.2083_19.peg, 1123523.3.2523_7.peg, 1123523.3.1135_6.peg, 1123523.3.1138_14.peg, 1123523.3.1139_13.peg, MS7_RS08675, MS7_RS12010, MS7_RS06560, MS7_RS09405, MS7_RS06170, MS7_RS08080